Organism: Homo sapiens
Category: Metabolite Pathway / Metabolic

Summary:
A triglyceride (TG, triacylglycerol, TAG, or triacylglyceride) is an ester derived from glycerol and three fatty acids. Triglycerides are the main constituents of body fat in humans and other animals, as well as vegetable fat. They are also present in the blood to enable the bidirectional transference of adipose fat and blood glucose from the liver, and are a major component of human skin oils. (Wikipedia) De novo biosynthesis of triglycerides is also known as the phosphatidic acid pathway, and it is mainly associated with the liver and adipose tissue. All membrane-localized enzymes are coloured dark green in the image. First, dihydroxyacetone phosphate (or glycerone phosphate) from glycolysis is used by the cytosolic enzyme glycerol-3-phosphate dehydrogenase [NAD(+)] to synthesize sn-glycerol 3-phosphate. Second, the mitochondrial outer membrane enzyme glycerol-3-phosphate acyltransferase esterifies an acyl-group to the sn-1 position of sn-glycerol 3-phosphate to form 1-acyl-sn-glycerol 3-phosphate (lysophosphatidic acid or LPA). The next three steps are localized to the endoplasmic reticulum membrane. The enzyme 1-acyl-sn-glycerol-3-phosphate acyltransferase converts LPA into phosphatidic acid (1,2-diacyl-sn-glycerol 3-phosphate) by esterifying an acyl-group to the sn-2 position of the glycerol backbone. Next, magnesium-dependent phosphatidate phosphatase catalyzes the conversion of phosphatidic acid into diacylglycerol. Last, the enzyme diacylglycerol O-acyltransferase synthesizes triacylglycerol from diacylglycerol and a fatty acyl-CoA.

Reactions:
1. NADH + Dihydroxyacetone phosphate + Hydrogen Ion => NAD + Glycerol 3-phosphate; catalysed by Glycerol-3-phosphate dehydrogenase [NAD(+)], cytoplasmic (GPD1)
2. Pentadecanoyl-CoA + Glycerol 3-phosphate => Coenzyme A + LPA(15:0/0:0); catalysed by Glycerol-3-phosphate acyltransferase 1, mitochondrial (GPAM)
3. LPA(15:0/0:0) + Tetradecanoyl-CoA => Coenzyme A + PA(15:0/14:0); catalysed by 1-acyl-sn-glycerol-3-phosphate acyltransferase alpha (AGPAT1)
4. Water + PA(15:0/14:0) => DG(15:0/14:0/0:0) + Phosphate; catalysed by Phosphatidate phosphatase LPIN1 (LPIN1)
5. Eicosadienoyl-CoA + DG(15:0/14:0/0:0) => Coenzyme A + TG(15:0/14:0/20:2(11Z,14Z)); catalysed by Diacylglycerol O-acyltransferase 1 (DGAT1)

Linked pathways:
Glycolysis via Dihydroxyacetone phosphate

Proteins:
Glycerol-3-phosphate acyltransferase 1, mitochondrial (GPAM, Q9HCL2); Glycerol-3-phosphate dehydrogenase [NAD(+)], cytoplasmic (GPD1, P21695); 1-acyl-sn-glycerol-3-phosphate acyltransferase alpha (AGPAT1, Q99943); Diacylglycerol O-acyltransferase 1 (DGAT1, O75907); Phosphatidate phosphatase LPIN1 (LPIN1, Q14693)

Metabolites:
Coenzyme A; DG(15:0/14:0/0:0); Dihydroxyacetone phosphate; Eicosadienoyl-CoA; Glycerol 3-phosphate; Hydrogen Ion; LPA(15:0/0:0); NAD; NADH; PA(15:0/14:0); Pentadecanoyl-CoA; Phosphate; TG(15:0/14:0/20:2(11Z,14Z)); Tetradecanoyl-CoA; Water

References:
PMID 18238778, PMID 21873652, PMID 16214399, PMID 8944226, PMID 24549054, PMID 7772607, PMID 14702039, PMID 17974005

Pathway: De Novo Triacylglycerol Biosynthesis TG(15:0/14:0/20:2(11Z,14Z)) (SMP0032621, PW033521)